One subsystem of Path2Models BMID000000142017, a genome-scale metabolic model of Clostridium kluyveri (strain ATCC 8527 / DSM 555 / NCIMB 10680): 1 reaction and 2 genes.
The model assigns no subsystems; reactions are grouped by the KEGG pathway of their KEGG reaction, so a group may be only a fragment of its pathway. Arrows are two-way because the pipeline did not curate directions.

1. acetyl-CoA:demethylphosphinothricin N-acetyltransferase, EC 2.3.1.-
   H(+) + CoA + N-acetyl demethylphosphinothricin <=> acetyl-CoA(4-) + demethyl-phosphinothricin  (intracellular)
   Genes: CKL_0549 or CKL_2298

Genes: CKL_0549, CKL_2298

Subsystem: Phosphonate and phosphinate metabolism